Path2Models BMID000000141608: Benzoate degradation
Organism: Desulfovibrio magneticus (strain ATCC 700980 / DSM 13731 / RS-1)
10 reactions and 11 genes.
The model assigns no subsystems; reactions are grouped by the KEGG pathway of their KEGG reaction, so a group may be only a fragment of its pathway. Arrows are two-way because the pipeline did not curate directions.

reaction | equation | compartment | EC | gene rule | PMID
benzoate:CoA ligase (AMP-forming) | diphosphate(3-) + AMP + benzoyl-CoA <=> CoA + benzoate + ATP | intracellular | 6.2.1.25 | DMR_19390 or MetaCyc_GHJL_1961_MONOMER | -
(S)-3-Hydroxybutanoyl-CoA hydro-lyase | H2O + crotonoyl-CoA(4-) <=> (S)-3-hydroxybutanoyl-CoA(4-) | intracellular | 4.2.1.-, 4.2.1.116, 4.2.1.17, 4.2.1.55 | MetaCyc_GHJL_1190_MONOMER | -
R02601 | H2O + 2-Hydroxy-2,4-pentadienoate <=> 4-hydroxy-2-oxopentanoate | intracellular | 4.2.1.-, 4.2.1.80 | - | -
4-hydroxy-2-oxopentanoate pyruvate-lyase (acetaldehyde-forming) | pyruvate + acetaldehyde <=> 4-hydroxy-2-oxopentanoate | intracellular | 4.1.3.39 | DMR_24610 or MetaCyc_GHJL_2488_MONOMER | -
acetaldehyde:NAD+ oxidoreductase (CoA-acetylating) | H(+) + NADH(2-) + acetyl-CoA(4-) <=> CoA + acetaldehyde + NAD(+) | intracellular | 1.2.1.10 | MetaCyc_GHJL_3994_MONOMER | -
2-Carboxy-2,5-dihydro-5-oxofuran-2-acetate lyase (decyclizing) | H(+) + 3-carboxy-cis,cis-muconate(3-) <=> 2-(carboxylatomethyl)-5-oxo-2,5-dihydro-2-furoate(2-) | intracellular | 5.5.1.2 | MetaCyc_GHJL_4682_MONOMER | -
4-Carboxymuconolactone carboxy-lyase | H(+) + 2-(carboxylatomethyl)-5-oxo-2,5-dihydro-2-furoate(2-) <=> CO(2) + 5-oxo-4,5-dihydro-2-furylacetate | intracellular | 4.1.1.44 | DMR_13830 or MetaCyc_GHJL_693_MONOMER or MetaCyc_GHJL_1394_MONOMER | -
4-carboxymethylbut-3-en-4-olide enol-lactonohydrolase | H2O + 5-oxo-4,5-dihydro-2-furylacetate <=> H(+) + 3-oxoadipate | intracellular | 3.1.1.24 | - | -
Protocatechuate:oxygen 3,4-oxidoreductase (decyclizing) | 2 H(+) + 3-carboxy-cis,cis-muconate(3-) <=> 3,4-dihydroxybenzoate + dioxygen | intracellular | 1.13.11.3 | - | -
R03966 | (3E)-2-oxohex-3-enedioate <=> (3E)-2-oxohex-3-enedioate | intracellular | 5.3.2.-, 5.3.2.6 | DMR_26410 | -

Genes: DMR_24610, MetaCyc_GHJL_2488_MONOMER, DMR_13830, MetaCyc_GHJL_693_MONOMER, MetaCyc_GHJL_1394_MONOMER, DMR_19390, MetaCyc_GHJL_1961_MONOMER, DMR_26410, MetaCyc_GHJL_1190_MONOMER, MetaCyc_GHJL_3994_MONOMER, MetaCyc_GHJL_4682_MONOMER